Cardiolipin Biosynthesis CL(18:2(9Z,12Z)/20:2(11Z,14Z)/18:0/18:4(6Z,9Z,12Z,15Z)) (SMP0217967)

Organism: Homo sapiens
Category: Metabolite Pathway / Metabolic

Description
Cardiolipin (CL) is an important component of the inner mitochondrial membrane where it constitutes about 20% of the total lipid composition. It is essential for the optimal function of numerous enzymes that are involved in mitochondrial energy metabolism (Wikipedia). Cardiolipin biosynthesis occurs mainly in the mitochondria, but there also exists an alternative synthesis route for CDP-diacylglycerol that takes place in the endoplasmic reticulum. This second route may supplement this pathway. All membrane-localized enzymes are coloured dark green in the image. First, dihydroxyacetone phosphate (or glycerone phosphate) from glycolysis is used by the cytosolic enzyme glycerol-3-phosphate dehydrogenase [NAD(+)] to synthesize sn-glycerol 3-phosphate. Second, the mitochondrial outer membrane enzyme glycerol-3-phosphate acyltransferase esterifies an acyl-group to the sn-1 position of sn-glycerol 3-phosphate to form 1-acyl-sn-glycerol 3-phosphate (lysophosphatidic acid or LPA). Third, the enzyme 1-acyl-sn-glycerol-3-phosphate acyltransferase converts LPA into phosphatidic acid (PA or 1,2-diacyl-sn-glycerol 3-phosphate) by esterifying an acyl-group to the sn-2 position of the glycerol backbone. PA is then transferred to the inner mitochondrial membrane to continue cardiolipin synthesis. Fourth, magnesium-dependent phosphatidate cytidylyltransferase catalyzes the conversion of PA into CDP-diacylglycerol. Fifth, CDP-diacylglycerol--glycerol-3-phosphate 3-phosphatidyltransferase synthesizes phosphatidylglycerophosphate (PGP). Sixth, phosphatidylglycerophosphatase and protein-tyrosine phosphatase dephosphorylates PGP to form phosphatidylglycerol (PG). Last, cardiolipin synthase catalyzes the synthesis of cardiolipin by transferring a phosphatidyl group from a second CDP-diacylglycerol to PG. It requires a divalent metal cation cofactor.

References
PMID 16678169, PMID 21173190, PMID 22409430, PMID 18238778, PMID 16460752, PMID 24549054, PMID 7772607, PMID 14702039, PMID 17974005